SRR9206047.asm1 (Gibbons-Lab/2021_microbiome_course_data): Aromatic Compound degradation
Organism: an organism or community that the file does not name
7 reactions and 4 genes.
The model file names no subsystems; reactions are grouped by the subsystem or pathway that their identifiers have in BiGG, VMH, KEGG or MetaCyc, so a group may be only a fragment of its pathway.

1. Benzoate CoA ligase, EC 6.2.1.25
   ATP + Benzoate + CoA + 4 H+ -> AMP + Benzoyl-CoA + Diphosphate  (cytosol)
   Genes: k141_130_9
   Rhea 10132, 10133; KEGG R01422; MetaNetX MNXR96223

2. Benzoylsuccinyl-CoA thiolase
   CoA + 4 H+ + O-Succinylbenzoyl-CoA <-> Benzoyl-CoA + Succinyl-CoA  (cytosol)
   MetaNetX MNXR96324

3. Succinyl:benzoate CoA transferase
   Benzoate + 4 H+ + Succinyl-CoA <-> Benzoyl-CoA + Succinate  (cytosol)
   Genes: k141_123_79
   MetaNetX MNXR104614

4. Succinyl:4-hydroxybenzoate CoA transferase
   4-Hydroxybenzoate + Succinyl-CoA <-> 4 hydroxybenoyl CoA + Succinate  (cytosol)
   Genes: k141_123_79
   MetaNetX MNXR104615

5. 4-hydroxybenzoate--coenzyme A ligase, EC 6.2.1.27
   4-Hydroxybenzoate + ATP + CoA -> 4 hydroxybenoyl CoA + AMP + Diphosphate  (cytosol)
   Genes: k141_130_9
   Rhea 23116, 23117; KEGG R01300; MetaNetX MNXR96224

6. Benzylsuccinate synthase, EC 4.1.99.11
   Fumarate + Toluene <-> Benzylsuccinate  (cytosol)
   Genes: k141_27_18
   Rhea 10416, 10417; KEGG R05598; MetaNetX MNXR96369

7. 2-[hydroxy(phenyl)methyl]-succinyl-CoA dehydrogenase
   (Hydroxymethylphenyl)succinyl-CoA + NAD+ <-> H+ + NADH + O-Succinylbenzoyl-CoA  (cytosol)
   Genes: k141_43_25
   MetaNetX MNXR100668

Genes: k141_130_9, k141_27_18, k141_43_25, k141_123_79